One subsystem of AGORA2 Enterococcus faecalis 7330245 2, a genome-scale metabolic model of Enterococcus faecalis 7330245 2, version 2.01: 69 reactions and 34 genes.

- 2,3-cyclic UMP(1-) + H2O → 3-UMP(2-) + H+ in the cytosol. 2,3-Cyclic UMP 3-nucleotidohydrolase (EC 3.1.4.16), encoded by Q9U_RS04215 or Q9U_RS16255. MetaNetX MNXR34.
- 2,3-Cyclic CMP + H2O → 3-cmp + H+ in the cytosol. 2,3-Cyclic CMP 3-nucleotidohydrolase (EC 3.1.4.16), encoded by Q9U_RS16255 or Q9U_RS04215. MetaNetX MNXR35.
- 2,3-Cyclic AMP + H2O → 3-AMP(2-) + H+ in the cytosol. 2,3-Cyclic AMP 3-nucleotidohydrolase (EC 3.1.4.16), encoded by Q9U_RS04215 or Q9U_RS16255. MetaNetX MNXR36.
- 2,3-Cyclic GMP + H2O → 3-GMP + H+ in the cytosol. 2,3-Cyclic GMP 3-nucleotidohydrolase (EC 3.1.4.16), encoded by Q9U_RS16255 or Q9U_RS04215. MetaNetX MNXR37.
- AMP + ATP ⇌ 2 ADP in the cytosol. Adenylate Kinase (EC 2.7.4.3), encoded by 1151200.3.210_17.peg. Rhea 12976; KEGG R00127; MetaNetX MNXR95450.
- AMP + triphosphate(5-) ⇌ ADP + Diphosphate in the cytosol. adenylate kinase (Inorganic triphosphate) (EC 2.7.4.3), encoded by Q9U_RS04790. MetaNetX MNXR480.
- AMP + GTP ⇌ ADP + GDP in the cytosol. Adentylate Kinase (GTP) (EC 2.7.4.10, 2.7.4.4), encoded by 1151200.3.210_17.peg. MetaNetX MNXR95452.
- ATP → 3,5-cyclic AMP(1-) + Diphosphate in the cytosol. Adenylate Cyclase (EC 4.6.1.1), encoded by Q9U_RS15400 or Q9U_RS15400. Rhea 15392; KEGG R00089; MetaNetX MNXR95444.
- ADPribose + H2O → AMP + 2 H+ + alpha-D-Ribose 5-phosphate in the cytosol. ADPribose Diphosphatase (EC 3.6.1.13), encoded by Q9U_RS15515. MetaNetX MNXR95480.
- H2O + adenosine 3,5-bismonophosphate(4-) → AMP + phosphate in the cytosol. 3, 5-Bisphosphate Nucleotidase (EC 3.1.3.7, 3.1.3.97), no gene assigned. Rhea 10043; KEGG R00188; MetaNetX MNXR96321.
- ATP + Cytidine → ADP + CMP + H+ in the cytosol. ATPcytidine 5-Phosphotransferase (EC 2.7.1.213, 2.7.1.48), encoded by Q9U_RS07060. Rhea 24677; KEGG R00513; MetaNetX MNXR97041.
- Cytidine + GTP → CMP + GDP + H+ in the cytosol. cytidine kinase (GTP) (EC 2.7.1.213, 2.7.1.48), encoded by Q9U_RS07060. Rhea 28165; KEGG R00517; MetaNetX MNXR97042.
- ATP + CMP ⇌ ADP + CDP in the cytosol. Cytidylate Kinase (CMP) (EC 2.7.4.14, 2.7.4.25), encoded by Q9U_RS11240. Rhea 11603; KEGG R00512; MetaNetX MNXR97047.
- AMP + CTP ⇌ ADP + CDP in the cytosol. adenylate kinase (CTP), encoded by 1151200.3.210_17.peg.
- ATP + CDP ⇌ ADP + CTP in the cytosol. Nucleoside-Diphosphate Kinase (ATP:CDP) (EC 2.7.4.6), encoded by Q9U_RS18775. Rhea 25240; KEGG R00570; MetaNetX MNXR101936.
- CTP + Reduced thioredoxin → dCTP + H2O + Oxidized thioredoxin in the cytosol. ribonucleoside-triphosphate reductase (CTP) (EC 1.17.4.2), encoded by Q9U_RS15775. KEGG R02022; MetaNetX MNXR104076.
- AMP + dCTP ⇌ ADP + dCDP in the cytosol. adenylate kinase (dCTP), encoded by 1151200.3.210_17.peg.
- ATP + dCMP ⇌ ADP + dCDP in the cytosol. Cytidylate Kinase (dCMP) (EC 2.7.4.13, 2.7.4.14, 2.7.4.25), encoded by Q9U_RS11240. Rhea 25097; KEGG R01665; MetaNetX MNXR97053.
- ATP + dCDP ⇌ ADP + dCTP in the cytosol. Nucleoside-Diphosphate Kinase (ATP:dCDP) (EC 2.7.4.6), encoded by Q9U_RS18775. Rhea 27681; KEGG R02326; MetaNetX MNXR101939.
- CDP + Reduced thioredoxin → dCDP + H2O + Oxidized thioredoxin in the cytosol. Ribonucleoside-Diphosphate Reductase (CDP) (EC 1.17.4.1), encoded by (Q9U_RS06095 or Q9U_RS10955) and Q9U_RS06090 and Q9U_RS06085. KEGG R02024; MetaNetX MNXR104064.
- ATP + Deoxyuridine → ADP + dUMP + H+ in the cytosol. Deoxyuridine Kinase (ATP:Deoxyuridine) (EC 2.7.1.145, 2.7.1.21), encoded by Q9U_RS14855. Rhea 28209; KEGG R02099; MetaNetX MNXR97817.
- dUMP + 5,10-Methylenetetrahydrofolate → 7,8-Dihydrofolate + dTMP in the cytosol. Thymidylate Synthase (EC 2.1.1.45), encoded by 1151200.3.1581_20.peg. KEGG R02101; MetaNetX MNXR104889.
- ATP + dTMP → ADP + dTDP in the cytosol. DTMP Kinase (EC 2.7.4.12, 2.7.4.13, 2.7.4.9), encoded by Q9U_RS15850. Rhea 13520; KEGG R02094; MetaNetX MNXR97804.
- AMP + dTTP ⇌ ADP + dTDP in the cytosol. adenylate kinase (dTTP), encoded by 1151200.3.210_17.peg.
- ATP + dTDP ⇌ ADP + dTTP in the cytosol. Nucleoside-Diphosphate Kinase (ATP:dTDP) (EC 2.7.4.6), encoded by Q9U_RS18775. Rhea 27685; KEGG R02093; MetaNetX MNXR101937.
- Deoxyuridine + phosphate ⇌ 2-Deoxy-D-ribose 1-phosphate + uracil in the cytosol. Deoxyuridine Phosphorylase (EC 2.4.2.1, 2.4.2.2, 2.4.2.3, 2.4.2.4), encoded by (Q9U_RS04600 or Q9U_RS04605) or Q9U_RS04550. Rhea 22827; KEGG R02484; MetaNetX MNXR97818.
- H2O + Inosine → Hypoxanthine + D-ribose in the cytosol. Inosine hydrolase (EC 3.2.2.8), encoded by Q9U_RS12900. MetaNetX MNXR69281.
- ATP + GDP ⇌ ADP + GTP in the cytosol. Nucleoside-Diphosphate Kinase (ATP:GDP) (EC 2.7.4.6), encoded by Q9U_RS18775. Rhea 27689; KEGG R00330; MetaNetX MNXR96119.
- ATP + UDP ⇌ ADP + UTP in the cytosol. Nucleoside-Diphosphate Kinase (ATP:UDP) (EC 2.7.4.6), encoded by 1151200.3.1107_16.peg. Rhea 25101; KEGG R00156; MetaNetX MNXR101935.
- ATP + Ammonium + UTP → ADP + CTP + 2 H+ + phosphate in the cytosol. CTP Synthase (NH3) (EC 6.3.4.2), encoded by Q9U_RS09535. Rhea 16600; KEGG R00571; MetaNetX MNXR96944.
- Cytidine + UTP → CMP + H+ + UDP in the cytosol. UTPcytidine 5-phosphotransferase (EC 2.7.1.48), encoded by Q9U_RS07060. MetaNetX MNXR73672.
- Reduced thioredoxin + UTP → dUTP + H2O + Oxidized thioredoxin in the cytosol. ribonucleoside-triphosphate reductase (UTP) (EC 1.17.4.2), encoded by Q9U_RS15775. KEGG R02023; MetaNetX MNXR104079.
- AMP + dUTP ⇌ ADP + dUDP in the cytosol. adenylate kinase (dUTP), encoded by 1151200.3.210_17.peg.
- ATP + dUDP ⇌ ADP + dUTP in the cytosol. Nucleoside-Diphosphate Kinase (ATP:dUDP) (EC 2.7.4.6), encoded by Q9U_RS18775. Rhea 28585; KEGG R02331; MetaNetX MNXR101938.
- AMP + UTP ⇌ ADP + UDP in the cytosol. Uridine triphosphate:AMP phosphotransferase (EC 2.7.4.10), encoded by 1151200.3.210_17.peg. MetaNetX MNXR73615.
- AMP + H2O → Adenosine + phosphate in the cytosol. 5-Nucleotidase (AMP) (EC 3.1.3.5), encoded by Q9U_RS04215. Rhea 29378; KEGG R00183; MetaNetX MNXR102037.
- Adenosine + phosphate ⇌ Adenine + alpha-D-Ribose 1-phosphate in the cytosol. Purine-Nucleoside Phosphorylase (Adenosine) (EC 2.4.2.1), encoded by Q9U_RS04605 or Q9U_RS04600. Rhea 27645; KEGG R01561; MetaNetX MNXR103343.
- Adenine + H2O + H+ → Hypoxanthine + Ammonium in the cytosol. adenine deaminase (EC 3.5.4.2), encoded by Q9U_RS09915. Rhea 23691; KEGG R01244; MetaNetX MNXR95443.
- phosphate + xanthosine ⇌ alpha-D-Ribose 1-phosphate + Xanthine in the cytosol. Purine-Nucleoside Phosphorylase (Xanthosine) (EC 2.4.2.-, 2.4.2.1), encoded by Q9U_RS04600 or Q9U_RS04605. Rhea 27641; KEGG R02297; MetaNetX MNXR103349.
- ADP + Reduced thioredoxin → dADP + H2O + Oxidized thioredoxin in the cytosol. Ribonucleoside-Diphosphate Reductase (ADP) (EC 1.17.4.1), encoded by Q9U_RS06085 and Q9U_RS06090 and (Q9U_RS06095 or Q9U_RS10955). KEGG R02017; MetaNetX MNXR104060.
- AMP + dATP ⇌ ADP + dADP in the cytosol. adenylate kinase (dATP), encoded by 1151200.3.210_17.peg.
- dATP + GMP ⇌ dADP + GDP in the cytosol. guanylate kinase (GMPdATP) (EC 2.7.4.8), encoded by Q9U_RS17585 or Q9U_RS15045. MetaNetX MNXR69139.
- ATP + dADP ⇌ ADP + dATP in the cytosol. Nucleoside-Diphosphate Kinase (ATP:dADP) (EC 2.7.4.6), encoded by Q9U_RS18775. Rhea 27677; KEGG R01137; MetaNetX MNXR101940.
- ATP + dAMP(2-) ⇌ ADP + dADP in the cytosol. ATP:AMP Phosphotransferase Ec:2.7.4.11, encoded by Q9U_RS04790. MetaNetX MNXR68634.
- GDP + Reduced thioredoxin → dGDP + H2O + Oxidized thioredoxin in the cytosol. Ribonucleoside-Diphosphate Reductase (GDP) (EC 1.17.4.1), encoded by (Q9U_RS06095 or Q9U_RS10955) and Q9U_RS06090 and Q9U_RS06085. KEGG R02019; MetaNetX MNXR104062.
- AMP + dGTP ⇌ ADP + dGDP in the cytosol. adenylate kinase (dGTP), encoded by 1151200.3.210_17.peg.
- ATP + dGMP ⇌ ADP + dGDP in the cytosol. Deoxyguanylate Kinase (dGMP:ATP) (EC 2.7.4.12, 2.7.4.13, 2.7.4.8), encoded by Q9U_RS15045 or Q9U_RS17585. Rhea 12700; KEGG R02090; MetaNetX MNXR97320.
- ATP + dGDP ⇌ ADP + dGTP in the cytosol. Nucleoside-Diphosphate Kinase (ATP:dGDP) (EC 2.7.4.6), encoded by Q9U_RS18775. Rhea 27693; KEGG R01857; MetaNetX MNXR96118.
- Reduced thioredoxin + UDP → dUDP + H2O + Oxidized thioredoxin in the cytosol. Ribonucleoside-Diphosphate Reductase (UDP) (EC 1.17.4.1), encoded by Q9U_RS06090 and (Q9U_RS10955 or Q9U_RS06095) and Q9U_RS06085. KEGG R02018; MetaNetX MNXR104066.
- ATP + Reduced thioredoxin → dATP + H2O + Oxidized thioredoxin in the cytosol. ribonucleoside-triphosphate reductase (ATP) (EC 1.17.4.2), encoded by Q9U_RS15775. KEGG R02014; MetaNetX MNXR104070.
- GTP + Reduced thioredoxin → dGTP + H2O + Oxidized thioredoxin in the cytosol. ribonucleoside-triphosphate reductase (GTP) (EC 1.17.4.2), encoded by Q9U_RS15775. KEGG R02020; MetaNetX MNXR104073.
- ATP + Thymidine → ADP + dTMP + H+ in the cytosol. Thymidine Kinase (ATP:Thymidine) (EC 2.7.1.145, 2.7.1.21), encoded by Q9U_RS14855. KEGG R01567; MetaNetX MNXR104885.
- ATP + UMP → ADP + UDP in the cytosol. uridylate kinase (UMP) (EC 2.7.4.22), encoded by 1151200.3.2163_15.peg.
- L-aspartate + GTP + IMP → N6-(1,2-Dicarboxyethyl)-AMP + GDP + 2 H+ + phosphate in the cytosol. Adenylosuccinate Synthase (EC 6.3.4.4), encoded by 1151200.3.56.peg. Rhea 15756; KEGG R01135; MetaNetX MNXR95495.
- Cytidine + ITP(3-) → CMP + H+ + IDP(3-) in the cytosol. ITPcytidine 5-phosphotransferase (EC 2.7.4.14), encoded by Q9U_RS11240. MetaNetX MNXR73711.
- ATP + IDP(3-) ⇌ ADP + ITP(3-) in the cytosol. Nucleoside-Diphosphate Kinase (ATP:IDP) (EC 2.7.4.6), encoded by Q9U_RS18775. Rhea 30350; KEGG R00722; MetaNetX MNXR101941.
- 2-deoxyadenosine + H2O + H+ → Deoxyinosine + Ammonium in the cytosol. Deoxyadenosine Deaminase (EC 3.5.4.4), encoded by Q9U_RS04540. Rhea 28193; KEGG R02556; MetaNetX MNXR97076.
- ATP + 2-deoxyadenosine → ADP + dAMP(2-) + H+ in the cytosol. Deoxyadenosine Kinase (EC 2.7.1.145, 2.7.1.74, 2.7.1.76), encoded by Q9U_RS06660 and Q9U_RS06660. Rhea 23455; KEGG R02089; MetaNetX MNXR97079.
- dAMP(2-) + H2O → 2-deoxyadenosine + phosphate in the cytosol. 5-Nucleotidase (dAMP) (EC 3.1.3.5, 3.1.3.89), encoded by Q9U_RS04215. Rhea 29374; KEGG R02088; MetaNetX MNXR102036.
- ATP + GMP ⇌ ADP + GDP in the cytosol. Guanylate Kinase (GMP:ATP) (EC 2.7.4.8), encoded by Q9U_RS17585 or Q9U_RS15045. Rhea 20783; KEGG R00332; MetaNetX MNXR100144.
- GMP + 2 H+ + NADPH → IMP + NADP+ + Ammonium in the cytosol. GMP Reductase (EC 1.7.1.7), encoded by 1151200.3.2192.peg. Rhea 17188; KEGG R01134; MetaNetX MNXR100382.
- H2O + IMP + NAD+ → H+ + NADH + Xanthosine 5-phosphate in the cytosol. IMP Dehydrogenase (EC 1.1.1.205), encoded by 1151200.3.156_19.peg or 1151200.3.1897_19.peg. Rhea 11711; KEGG R01130; MetaNetX MNXR100830.
- ATP + L-glutamine + H2O + Xanthosine 5-phosphate → AMP + L-glutamate + GMP + 2 H+ + Diphosphate in the cytosol. GMP Synthase (EC 6.3.5.2), encoded by 1151200.3.4_17.peg. Rhea 11683; KEGG R01231; MetaNetX MNXR100384.
- GMP + H2O → Guanosine + phosphate in the cytosol. 5-Nucleotidase (GMP) (EC 3.1.3.5), encoded by Q9U_RS04215. Rhea 27717; KEGG R01227; MetaNetX MNXR100381.
- Guanosine + H2O → Guanine + D-ribose in the cytosol. Guanosine ribohydrolase (EC 3.2.2.1), encoded by Q9U_RS12900. MetaNetX MNXR69180.
- H2O + Xanthosine 5-phosphate → phosphate + xanthosine in the cytosol. 5-Nucleotidase (XMP) (EC 3.1.3.5), encoded by Q9U_RS04215. Rhea 28533; KEGG R02719; MetaNetX MNXR102029.
- H2O + xanthosine → D-ribose + Xanthine in the cytosol. Xanthosine hydrolase (EC 3.2.2.8), encoded by Q9U_RS12900. MetaNetX MNXR70077.
- dGMP + H2O → Deoxyguanosine + phosphate in the cytosol. 5-Nucleotidase (dGMP) (EC 3.1.3.5, 3.1.3.89), encoded by Q9U_RS04215. Rhea 29382; KEGG R01968; MetaNetX MNXR102038.
- ATP + Deoxyguanosine → ADP + dGMP + H+ in the cytosol. ATP:Deoxyguanosine 5-Phosphotransferase (EC 2.7.1.113), encoded by Q9U_RS06660 and Q9U_RS06660. MetaNetX MNXR1527.

Subsystem: Nucleotide interconversion